One subsystem of Path2Models BMID000000142461, a genome-scale metabolic model of Mycoplasma gallisepticum NC08_2008.031-4-3P: 15 reactions and 8 genes.
The model assigns no subsystems; reactions are grouped by the KEGG pathway of their KEGG reaction, so a group may be only a fragment of its pathway. Arrows are two-way because the pipeline did not curate directions.

- CoA + acetyl phosphate(2-) <=> acetyl-CoA(4-) + phosphate in the intracellular. acetyl-CoA:phosphate acetyltransferase (EC 2.3.1.8), encoded by HFMG08NCA_4702.
- dihydrolipoylprotein + acetyl-CoA(4-) <=> CoA + [Dihydrolipoyllysine-residue acetyltransferase] S-acetyldihydrolipoyllysine in the intracellular. acetyl-CoA:enzyme N6-(dihydrolipoyl)lysine S-acetyltransferase (EC 2.3.1.12), encoded by HFMG08NCA_3559 or HFMG08NCA_3555 or HFMG08NCA_3565 or HFMG08NCA_3571.
- H(+) + [Dihydrolipoyllysine-residue acetyltransferase] S-acetyldihydrolipoyllysine + Thiamine diphosphate <=> 2-Hydroxyethyl-ThPP + Enzyme N6-(lipoyl)lysine in the intracellular. R03270 (EC 1.2.4.1), encoded by HFMG08NCA_3565 or HFMG08NCA_3571 or HFMG08NCA_3555 or HFMG08NCA_3559.
- H(+) + H(+) + pyruvate + Thiamine diphosphate <=> CO(2) + 2-Hydroxyethyl-ThPP in the intracellular. pyruvate:thiamin diphosphate acetaldehydetransferase (decarboxylating) (EC 1.2.4.1, 2.2.1.6, 4.1.1.1), encoded by HFMG08NCA_3565 or HFMG08NCA_3571 or HFMG08NCA_3555 or HFMG08NCA_3559.
- H(+) + CO(2) + reduced ferredoxin + acetyl-CoA(4-) <=> CoA + oxidized ferredoxin + pyruvate in the intracellular. pyruvate:ferredoxin 2-oxidoreductase (CoA-acetylating) (EC 1.2.7.-, 1.2.7.1), encoded by HFMG08NCA_3555 or HFMG08NCA_3559 or HFMG08NCA_3565 or HFMG08NCA_3571.
- H(+) + NADH(2-) + pyruvate <=> (S)-lactate + NAD(+) in the intracellular. (S)-Lactate:NAD+ oxidoreductase (EC 1.1.1.27), encoded by HFMG08NCA_0473.
- 2 H(+) + pyruvate + 2 ferrocytochrome c <=> (S)-lactate + 2 ferricytochrome c in the intracellular. (S)-Lactate:ferricytochrome-c 2-oxidoreductase (EC 1.1.2.3), encoded by HFMG08NCA_0473.
- pyruvate + (S)-malate <=> (S)-lactate + oxaloacetate in the intracellular. (S)-Lactate:oxaloacetate oxidoreductase (EC 1.1.99.7), encoded by HFMG08NCA_0473.
- H(+) + NADH(2-) + Enzyme N6-(lipoyl)lysine <=> dihydrolipoylprotein + NAD(+) in the intracellular. enzyme N6-(dihydrolipoyl)lysine:NAD+ oxidoreductase (EC 1.8.1.4), encoded by HFMG08NCA_3555 or HFMG08NCA_3559 or HFMG08NCA_3565 or HFMG08NCA_3571.
- pyruvate + ATP <=> H(+) + ADP + phosphoenolpyruvate in the intracellular. ATP:pyruvate 2-O-phosphotransferase (EC 2.7.1.40), encoded by HFMG08NCA_3539.
- pyruvate + ribonucleoside triphosphate <=> ribonucleoside diphosphate + phosphoenolpyruvate in the intracellular. NTP:pyruvate O2-phosphotransferase (EC 2.7.1.40), encoded by HFMG08NCA_3539.
- H2O + pyruvate + ATP <=> 2 H(+) + AMP + phosphoenolpyruvate + phosphate in the intracellular. ATP:pyruvate,water phosphotransferase (EC 2.7.9.2), encoded by HFMG08NCA_3539.
- CoA + pyruvate <=> acetyl-CoA(4-) + formate in the intracellular. Acetyl-CoA:formate C-acetyltransferase (EC 1.97.1.4, 2.3.1.54), encoded by HFMG08NCA_3555 or HFMG08NCA_3559 or HFMG08NCA_3565 or HFMG08NCA_3571.
- acetyl phosphate(2-) + ADP <=> acetate + ATP in the intracellular. ATP:acetate phosphotransferase (EC 2.7.2.1, 2.7.2.15), encoded by HFMG08NCA_3583.
- acetyl phosphate(2-) + phosphate <=> diphosphate(3-) + acetate in the intracellular. diphosphate:acetate phosphotransferase (EC 2.7.2.12), encoded by HFMG08NCA_3583.

Genes: HFMG08NCA_3565, HFMG08NCA_3571, HFMG08NCA_3555, HFMG08NCA_3559, HFMG08NCA_0473, HFMG08NCA_3539, HFMG08NCA_4702, HFMG08NCA_3583

Subsystem: Pyruvate metabolism